One subsystem of 936153.3 (emmamglass/PATHGENN), a genome-scale metabolic model of Enterococcus faecalis 62: 4 reactions and 4 genes.
The model file names no subsystems; reactions are grouped by the subsystem or pathway that their identifiers have in BiGG, VMH, KEGG or MetaCyc, so a group may be only a fragment of its pathway.
The model names genes by KEGG entries, such as sas:SAS0873. These are probably homologs, not this organism's own genes.

reaction | equation | compartment | EC | gene rule | PMID
4-Glutathionyl Cyclophosphamide Hydrolase | Aldophosphamide + GSH <=> 4-Glutathionyl cyclophosphamide + H2O | cytosol | 2.5.1.18 | sas:SAS0873 or abs:AZOBR_p1130155 | -
2-phenyl-1,3-propanediol monocarbamate:NAD+ oxidoreductase | 2-Phenyl-1,3-propanediol monocarbamate + NAD <=> 3-Carbamoyl-2-phenylpropionaldehyde + NADH + H+ | cytosol | 1.1.1.1 | efn:DENG_00115 or btw:BF38_4662 | -
4-hydroxy-5-phenyltetrahydro-1,3-oxazin-2-one:NAD+ oxidoreductase | 4-Hydroxy-5-phenyltetrahydro-1,3-oxazin-2-one + NAD => 5-Phenyl-1,3-oxazinane-2,4-dione + NADH + H+ | cytosol | 1.1.1.1 | efn:DENG_00115 or btw:BF38_4662 | -
alcophosphamide:NAD+ oxidoreductase | NADH + H+ + Aldophosphamide <=> Alcophosphamide + NAD | cytosol | 1.1.1.1 | efn:DENG_00115 or btw:BF38_4662 | -

Subsystem: Drug metabolism - cytochrome P450